Biotin metabolism - Yersinia pestis PBM19
KEGG pathway ypw00780
Organism: Yersinia pestis PBM19 (Prokaryotes > Bacteria > Enterobacteria > Yersinia)
Derived from the reference map by orthology, which does not show that the pathway is active here.
Class: Metabolism > Metabolism of cofactors and vitamins

[Biotin biosynthesis, pimeloyl-ACP/CoA => biotin (module M00123, complete in this genome)]
Step 1: Pimeloyl-[acyl-carrier protein] => 8-Amino-7-oxononanoate. Pimeloyl-[acyl-carrier protein] + L-Alanine <=> 8-Amino-7-oxononanoate + Acyl-carrier protein + CO2 (R10124, EC 2.3.1.47). Catalysed by 8-amino-7-oxononanoate synthase: bioF (CH59_694).
Step 2: New starting compound: Pimeloyl-CoA => 8-Amino-7-oxononanoate. Pimeloyl-CoA + L-Alanine <=> 8-Amino-7-oxononanoate + CoA + CO2 (R03210, EC 2.3.1.47). Catalysed by 8-amino-7-oxononanoate synthase: bioF.
Step 3: 8-Amino-7-oxononanoate => 7,8-Diaminononanoate. S-Adenosyl-L-methionine + 8-Amino-7-oxononanoate <=> S-Adenosyl-4-methylthio-2-oxobutanoate + 7,8-Diaminononanoate (R03231, EC 2.6.1.62). Catalysed by adenosylmethionine---8-amino-7-oxononanoate aminotransferase: bioA (CH59_696).
Step 4: 7,8-Diaminononanoate => Dethiobiotin. ATP + 7,8-Diaminononanoate + CO2 <=> ADP + Orthophosphate + Dethiobiotin (R03182, EC 6.3.3.3). Catalysed by dethiobiotin synthetase: bioD (CH59_692), bioD (CH59_3847).
Step 5: Dethiobiotin => Biotin. Dethiobiotin + Sulfur donor + 2 S-Adenosyl-L-methionine + 2 e- + 2 H+ <=> Biotin + 2 L-Methionine + 2 5'-Deoxyadenosine (R01078, EC 2.8.1.6). Catalysed by biotin synthase: bioB (CH59_695).

[Pimeloyl-ACP biosynthesis, BioC-BioH pathway, malonyl-ACP => pimeloyl-ACP (module M00572, partly present)]
Step 1: Malonyl-[acyl-carrier protein] => Malonyl-[acp] methyl ester. S-Adenosyl-L-methionine + Malonyl-[acyl-carrier protein] <=> S-Adenosyl-L-homocysteine + Malonyl-[acp] methyl ester (R09543, EC 2.1.1.197). Catalysed by malonyl-CoA O-methyltransferase: bioC (CH59_693).
Step 2: Malonyl-[acp] methyl ester => 3-Ketoglutaryl-[acp] methyl ester. Malonyl-[acp] methyl ester + Malonyl-[acyl-carrier protein] <=> 3-Ketoglutaryl-[acp] methyl ester + CO2 + Acyl-carrier protein (R10115, EC 2.3.1.179, 2.3.1.41). Catalysed by 3-oxoacyl-[acyl-carrier-protein] synthase I: CH59_384, fabB (CH59_3644); 3-oxoacyl-[acyl-carrier-protein] synthase II: CH59_416, fabF (CH59_235).
Step 3: 3-Ketoglutaryl-[acp] methyl ester => 3-Hydroxyglutaryl-[acp] methyl ester. 3-Ketoglutaryl-[acp] methyl ester + NADPH + H+ <=> 3-Hydroxyglutaryl-[acp] methyl ester + NADP+ (R10116, EC 1.1.1.100). Catalysed by 3-oxoacyl-[acyl-carrier protein] reductase: CH59_383, fabG (CH59_237).
Step 4: 3-Hydroxyglutaryl-[acp] methyl ester => Enoylglutaryl-[acp] methyl ester. 3-Hydroxyglutaryl-[acp] methyl ester <=> Enoylglutaryl-[acp] methyl ester + H2O (R10117, EC 4.2.1.59). Catalysed by 3-hydroxyacyl-[acyl-carrier-protein] dehydratase: CH59_385, fabZ (CH59_804).
Step 5: Enoylglutaryl-[acp] methyl ester => Glutaryl-[acp] methyl ester. Reaction R10118. No gene is listed for this step.
Step 6: Glutaryl-[acp] methyl ester => 3-Ketopimeloyl-[acp] methyl ester. Glutaryl-[acp] methyl ester + Malonyl-[acyl-carrier protein] <=> 3-Ketopimeloyl-[acp] methyl ester + CO2 + Acyl-carrier protein (R10119, EC 2.3.1.179, 2.3.1.41). Catalysed by 3-oxoacyl-[acyl-carrier-protein] synthase I: CH59_384, fabB; 3-oxoacyl-[acyl-carrier-protein] synthase II: CH59_416, fabF.
Step 7: 3-Ketopimeloyl-[acp] methyl ester => 3-Hydroxypimeloyl-[acp] methyl ester. 3-Ketopimeloyl-[acp] methyl ester + NADPH + H+ <=> 3-Hydroxypimeloyl-[acp] methyl ester + NADP+ (R10120, EC 1.1.1.100). Catalysed by 3-oxoacyl-[acyl-carrier protein] reductase: CH59_383, fabG.
Step 8: 3-Hydroxypimeloyl-[acp] methyl ester => Enoylpimeloyl-[acp] methyl ester. 3-Hydroxypimeloyl-[acp] methyl ester <=> Enoylpimeloyl-[acp] methyl ester + H2O (R10121, EC 4.2.1.59). Catalysed by 3-hydroxyacyl-[acyl-carrier-protein] dehydratase: CH59_385, fabZ.
Step 9: Enoylpimeloyl-[acp] methyl ester => Pimeloyl-[acyl-carrier protein] methyl ester. Reaction R10122. No gene is listed for this step.
Step 10: Pimeloyl-[acyl-carrier protein] methyl ester => Pimeloyl-[acyl-carrier protein]. Pimeloyl-[acyl-carrier protein] methyl ester + H2O <=> Pimeloyl-[acyl-carrier protein] + Methanol (R09725, EC 3.1.1.85). Catalysed by pimeloyl-[acyl-carrier protein] methyl ester esterase: bioH (CH59_2221).

[Further reactions]
* 8-Amino-7-(carboxyamino)nonanoate => Dethiobiotin. 8-Amino-7-(carboxyamino)nonanoate + ATP <=> Dethiobiotin + ADP + Orthophosphate (R12934, EC 6.3.3.3). Catalysed by dethiobiotin synthetase: bioD.
* Biotin => Biotinyl-5'-AMP. ATP + Biotin <=> Diphosphate + Biotinyl-5'-AMP (R01074, EC 6.3.4.15). Catalysed by BirA family transcriptional regulator, biotin operon repressor / biotin---[acetyl-CoA-carboxylase] ligase: birA (CH59_1687).
* Biotinyl-5'-AMP => Holo-[carboxylase]. Biotinyl-5'-AMP + Apo-[carboxylase] <=> AMP + Holo-[carboxylase] (R05145, EC 6.3.4.15). Catalysed by BirA family transcriptional regulator, biotin operon repressor / biotin---[acetyl-CoA-carboxylase] ligase: birA.
* Biotin sulfoxide => Biotin. Biotin sulfoxide + NADPH + H+ <=> Biotin + NADP+ + H2O (R10127, EC 1.-.-.-). Catalysed by biotin/methionine sulfoxide reductase: CH59_1069.

[Modules complete in this genome]
* Biotin biosynthesis, pimeloyl-ACP/CoA => biotin (M00123)
